Methylglyoxal Metabolism in an organism or community that the file does not name
Subsystem of SRR9220271.asm1 (Gibbons-Lab/2021_microbiome_course_data), a genome-scale metabolic model of an organism or community that the file does not name. It holds 6 reactions and 8 genes.
The model file names no subsystems; reactions are grouped by the subsystem or pathway that their identifiers have in BiGG, VMH, KEGG or MetaCyc, so a group may be only a fragment of its pathway.

- Dihydroxyacetone phosphate => Methylglyoxal + Phosphate in the cytosol. Methylglyoxal synthase (EC 4.2.3.3), encoded by k141_60_131 (can also be spontaneous).
- H+ + Methylglyoxal + NADPH => Acetol cytosol + NADP+ in the cytosol. Aldose reductase (methylglyoxal) (EC 1.1.1.-), encoded by k141_36_54 or k141_37_47 or k141_42_38 or k141_60_13.
- H+ + Methylglyoxal + NADH => D-Lactaldehyde + NAD+ in the cytosol. D-Lactaldehyde:NAD+ 1-oxidoreductase (EC 1.1.1.78, 1.1.1.79), encoded by k141_37_47 or k141_60_13.
- H+ + D-Lactaldehyde + NADH <=> (R)-Propane-1,2-diol + NAD+ in the cytosol. Lacaldehyde reductase (R-propane-1,2-diol forming) (EC 1.1.1.77), encoded by k141_37_47.
- Reduced glutathione + Methylglyoxal => (R)-S-Lactoylglutathione in the cytosol. Lactoylglutathione lyase (EC 4.4.1.5), encoded by k141_3_81 or k141_49_5.
- H2O + (R)-S-Lactoylglutathione => Reduced glutathione + H+ + D-Lactate in the cytosol. Hydroxyacylglutathione hydrolase (EC 3.1.2.6), encoded by k141_29_32.